Fatty acid biosynthesis - Commensalibacter melissae AMU001
KEGG pathway coq00061
Organism: Commensalibacter melissae AMU001 (Prokaryotes > Bacteria > Alphaproteobacteria > Commensalibacter)
Derived from the reference map by orthology, which does not show that the pathway is active here.
Class: Metabolism > Lipid metabolism

## Fatty acid biosynthesis, elongation (module M00083, complete in this genome)
(1) Acetyl-[acyl-carrier protein] + Malonyl-[acyl-carrier protein] => Acetoacetyl-[acp]. Acetyl-[acyl-carrier protein] + Malonyl-[acyl-carrier protein] <=> Acetoacetyl-[acp] + CO2 + Acyl-carrier protein (R04355, EC 2.3.1.179). Catalysed by 3-oxoacyl-[acyl-carrier-protein] synthase II: fabF (D9V35_08085).
(2) Acetoacetyl-[acp] <=> (3R)-3-Hydroxybutanoyl-[acyl-carrier protein]. (3R)-3-Hydroxybutanoyl-[acyl-carrier protein] + NADP+ <=> Acetoacetyl-[acp] + NADPH + H+ (R04533, EC 1.1.1.100). Catalysed by 3-oxoacyl-[acyl-carrier protein] reductase: D9V35_08095.
(3) (3R)-3-Hydroxybutanoyl-[acyl-carrier protein] <=> But-2-enoyl-[acyl-carrier protein]. (3R)-3-Hydroxybutanoyl-[acyl-carrier protein] <=> But-2-enoyl-[acyl-carrier protein] + H2O (R04428, EC 4.2.1.59). Catalysed by 3-hydroxyacyl-[acyl-carrier-protein] dehydratase: fabZ (D9V35_05555).
(4) But-2-enoyl-[acyl-carrier protein] <=> Butyryl-[acp]. Butyryl-[acp] + NAD+ <=> But-2-enoyl-[acyl-carrier protein] + NADH + H+ (R04429, EC 1.3.1.9). Catalysed by enoyl-[acyl-carrier protein] reductase I: fabI (D9V35_00065); enoyl-[acyl-carrier protein] reductase II: D9V35_00775. Alternatively: Butyryl-[acp] + NADP+ <=> But-2-enoyl-[acyl-carrier protein] + NADPH + H+ (R04430, EC 1.3.1.10). Catalysed by enoyl-[acyl-carrier protein] reductase I: fabI.
(5) Butyryl-[acp] + Malonyl-[acyl-carrier protein] => 3-Oxohexanoyl-[acp]. Butyryl-[acp] + Malonyl-[acyl-carrier protein] <=> 3-Oxohexanoyl-[acp] + CO2 + Acyl-carrier protein (R04952, EC 2.3.1.179). Catalysed by 3-oxoacyl-[acyl-carrier-protein] synthase II: fabF.
(6) 3-Oxohexanoyl-[acp] <=> (3R)-3-Hydroxyhexanoyl-[acyl-carrier protein]. (3R)-3-Hydroxyhexanoyl-[acyl-carrier protein] + NADP+ <=> 3-Oxohexanoyl-[acp] + NADPH + H+ (R04953, EC 1.1.1.100). Catalysed by 3-oxoacyl-[acyl-carrier protein] reductase: D9V35_08095.
(7) (3R)-3-Hydroxyhexanoyl-[acyl-carrier protein] <=> trans-Hex-2-enoyl-[acp]. (3R)-3-Hydroxyhexanoyl-[acyl-carrier protein] <=> trans-Hex-2-enoyl-[acp] + H2O (R04954, EC 4.2.1.59). Catalysed by 3-hydroxyacyl-[acyl-carrier-protein] dehydratase: fabZ.
(8) trans-Hex-2-enoyl-[acp] <=> Hexanoyl-[acp]. Hexanoyl-[acp] + NAD+ <=> trans-Hex-2-enoyl-[acp] + NADH + H+ (R04955, EC 1.3.1.9). Catalysed by enoyl-[acyl-carrier protein] reductase I: fabI; enoyl-[acyl-carrier protein] reductase II: D9V35_00775. Alternatively: Hexanoyl-[acp] + NADP+ <=> trans-Hex-2-enoyl-[acp] + NADPH + H+ (R04956, EC 1.3.1.10). Catalysed by enoyl-[acyl-carrier protein] reductase I: fabI.
(9) Hexanoyl-[acp] + Malonyl-[acyl-carrier protein] => 3-Oxooctanoyl-[acp]. Hexanoyl-[acp] + Malonyl-[acyl-carrier protein] <=> 3-Oxooctanoyl-[acp] + CO2 + Acyl-carrier protein (R04957, EC 2.3.1.179). Catalysed by 3-oxoacyl-[acyl-carrier-protein] synthase II: fabF.
(10) 3-Oxooctanoyl-[acp] <=> (3R)-3-Hydroxyoctanoyl-[acyl-carrier protein]. (3R)-3-Hydroxyoctanoyl-[acyl-carrier protein] + NADP+ <=> 3-Oxooctanoyl-[acp] + NADPH + H+ (R04536, EC 1.1.1.100). Catalysed by 3-oxoacyl-[acyl-carrier protein] reductase: D9V35_08095.
(11) (3R)-3-Hydroxyoctanoyl-[acyl-carrier protein] <=> trans-Oct-2-enoyl-[acp]. (3R)-3-Hydroxyoctanoyl-[acyl-carrier protein] <=> trans-Oct-2-enoyl-[acp] + H2O (R04537, EC 4.2.1.59). Catalysed by 3-hydroxyacyl-[acyl-carrier-protein] dehydratase: fabZ.
(12) trans-Oct-2-enoyl-[acp] <=> Octanoyl-[acp]. Octanoyl-[acp] + NAD+ <=> trans-Oct-2-enoyl-[acp] + NADH + H+ (R04958, EC 1.3.1.9). Catalysed by enoyl-[acyl-carrier protein] reductase I: fabI; enoyl-[acyl-carrier protein] reductase II: D9V35_00775. Alternatively: Octanoyl-[acp] + NADP+ <=> trans-Oct-2-enoyl-[acp] + NADPH + H+ (R04959, EC 1.3.1.10). Catalysed by enoyl-[acyl-carrier protein] reductase I: fabI.
(13) Octanoyl-[acp] + Malonyl-[acyl-carrier protein] => 3-Oxodecanoyl-[acp]. Octanoyl-[acp] + Malonyl-[acyl-carrier protein] <=> 3-Oxodecanoyl-[acp] + CO2 + Acyl-carrier protein (R04960, EC 2.3.1.179). Catalysed by 3-oxoacyl-[acyl-carrier-protein] synthase II: fabF.
(14) 3-Oxodecanoyl-[acp] <=> (3R)-3-Hydroxydecanoyl-[acyl-carrier protein]. (3R)-3-Hydroxydecanoyl-[acyl-carrier protein] + NADP+ <=> 3-Oxodecanoyl-[acp] + NADPH (R04534, EC 1.1.1.100). Catalysed by 3-oxoacyl-[acyl-carrier protein] reductase: D9V35_08095.
(15) (3R)-3-Hydroxydecanoyl-[acyl-carrier protein] <=> trans-Dec-2-enoyl-[acp]. (3R)-3-Hydroxydecanoyl-[acyl-carrier protein] <=> trans-Dec-2-enoyl-[acp] + H2O (R04535, EC 4.2.1.59). Catalysed by 3-hydroxyacyl-[acyl-carrier-protein] dehydratase: fabZ.
(16) trans-Dec-2-enoyl-[acp] <=> Decanoyl-[acp]. Decanoyl-[acp] + NAD+ <=> trans-Dec-2-enoyl-[acp] + NADH + H+ (R04961, EC 1.3.1.9). Catalysed by enoyl-[acyl-carrier protein] reductase I: fabI; enoyl-[acyl-carrier protein] reductase II: D9V35_00775. Alternatively: Decanoyl-[acp] + NADP+ <=> trans-Dec-2-enoyl-[acp] + NADPH + H+ (R04962, EC 1.3.1.10). Catalysed by enoyl-[acyl-carrier protein] reductase I: fabI.
(17) Decanoyl-[acp] + Malonyl-[acyl-carrier protein] => 3-Oxododecanoyl-[acp]. Decanoyl-[acp] + Malonyl-[acyl-carrier protein] <=> 3-Oxododecanoyl-[acp] + CO2 + Acyl-carrier protein (R04963, EC 2.3.1.179). Catalysed by 3-oxoacyl-[acyl-carrier-protein] synthase II: fabF.
(18) 3-Oxododecanoyl-[acp] <=> (3R)-3-Hydroxydodecanoyl-[acyl-carrier protein]. (3R)-3-Hydroxydodecanoyl-[acyl-carrier protein] + NADP+ <=> 3-Oxododecanoyl-[acp] + NADPH + H+ (R04964, EC 1.1.1.100). Catalysed by 3-oxoacyl-[acyl-carrier protein] reductase: D9V35_08095.
(19) (3R)-3-Hydroxydodecanoyl-[acyl-carrier protein] <=> trans-Dodec-2-enoyl-[acp]. (3R)-3-Hydroxydodecanoyl-[acyl-carrier protein] <=> trans-Dodec-2-enoyl-[acp] + H2O (R04965, EC 4.2.1.59). Catalysed by 3-hydroxyacyl-[acyl-carrier-protein] dehydratase: fabZ.
(20) trans-Dodec-2-enoyl-[acp] <=> Dodecanoyl-[acyl-carrier protein]. Dodecanoyl-[acyl-carrier protein] + NAD+ <=> trans-Dodec-2-enoyl-[acp] + NADH + H+ (R04724, EC 1.3.1.9). Catalysed by enoyl-[acyl-carrier protein] reductase I: fabI; enoyl-[acyl-carrier protein] reductase II: D9V35_00775. Alternatively: Dodecanoyl-[acyl-carrier protein] + NADP+ <=> trans-Dodec-2-enoyl-[acp] + NADPH + H+ (R04725, EC 1.3.1.10). Catalysed by enoyl-[acyl-carrier protein] reductase I: fabI.
(21) Dodecanoyl-[acyl-carrier protein] + Malonyl-[acyl-carrier protein] => 3-Oxotetradecanoyl-[acp]. Dodecanoyl-[acyl-carrier protein] + Malonyl-[acyl-carrier protein] <=> 3-Oxotetradecanoyl-[acp] + CO2 + Acyl-carrier protein (R04726, EC 2.3.1.179). Catalysed by 3-oxoacyl-[acyl-carrier-protein] synthase II: fabF.
(22) 3-Oxotetradecanoyl-[acp] <=> (3R)-3-Hydroxytetradecanoyl-[acyl-carrier protein]. (3R)-3-Hydroxytetradecanoyl-[acyl-carrier protein] + NADP+ <=> 3-Oxotetradecanoyl-[acp] + NADPH + H+ (R04566, EC 1.1.1.100). Catalysed by 3-oxoacyl-[acyl-carrier protein] reductase: D9V35_08095.
(23) (3R)-3-Hydroxytetradecanoyl-[acyl-carrier protein] <=> trans-Tetradec-2-enoyl-[acp]. (3R)-3-Hydroxytetradecanoyl-[acyl-carrier protein] <=> trans-Tetradec-2-enoyl-[acp] + H2O (R04568, EC 4.2.1.59). Catalysed by 3-hydroxyacyl-[acyl-carrier-protein] dehydratase: fabZ.
(24) trans-Tetradec-2-enoyl-[acp] <=> Tetradecanoyl-[acp]. Tetradecanoyl-[acp] + NAD+ <=> trans-Tetradec-2-enoyl-[acp] + NADH + H+ (R04966, EC 1.3.1.9). Catalysed by enoyl-[acyl-carrier protein] reductase I: fabI; enoyl-[acyl-carrier protein] reductase II: D9V35_00775. Alternatively: Tetradecanoyl-[acp] + NADP+ <=> trans-Tetradec-2-enoyl-[acp] + NADPH + H+ (R04967, EC 1.3.1.10). Catalysed by enoyl-[acyl-carrier protein] reductase I: fabI.
(25) Tetradecanoyl-[acp] + Malonyl-[acyl-carrier protein] => 3-Oxohexadecanoyl-[acp]. Tetradecanoyl-[acp] + Malonyl-[acyl-carrier protein] <=> 3-Oxohexadecanoyl-[acp] + CO2 + Acyl-carrier protein (R04968, EC 2.3.1.179). Catalysed by 3-oxoacyl-[acyl-carrier-protein] synthase II: fabF.
(26) 3-Oxohexadecanoyl-[acp] <=> (3R)-3-Hydroxypalmitoyl-[acyl-carrier protein]. (3R)-3-Hydroxypalmitoyl-[acyl-carrier protein] + NADP+ <=> 3-Oxohexadecanoyl-[acp] + NADPH + H+ (R04543, EC 1.1.1.100). Catalysed by 3-oxoacyl-[acyl-carrier protein] reductase: D9V35_08095.
(27) (3R)-3-Hydroxypalmitoyl-[acyl-carrier protein] <=> trans-Hexadec-2-enoyl-[acp]. (3R)-3-Hydroxypalmitoyl-[acyl-carrier protein] <=> trans-Hexadec-2-enoyl-[acp] + H2O (R04544, EC 4.2.1.59). Catalysed by 3-hydroxyacyl-[acyl-carrier-protein] dehydratase: fabZ.
(28) trans-Hexadec-2-enoyl-[acp] <=> Hexadecanoyl-[acp]. Hexadecanoyl-[acp] + NAD+ <=> trans-Hexadec-2-enoyl-[acp] + NADH + H+ (R04969, EC 1.3.1.9). Catalysed by enoyl-[acyl-carrier protein] reductase I: fabI; enoyl-[acyl-carrier protein] reductase II: D9V35_00775. Alternatively: Hexadecanoyl-[acp] + NADP+ <=> trans-Hexadec-2-enoyl-[acp] + NADPH + H+ (R04970, EC 1.3.1.10). Catalysed by enoyl-[acyl-carrier protein] reductase I: fabI.

## Fatty acid biosynthesis, initiation (module M00082, complete in this genome)
(1) Acetyl-CoA <=> Malonyl-CoA. ATP + Acetyl-CoA + HCO3- <=> ADP + Orthophosphate + Malonyl-CoA (R00742, EC 6.4.1.2). Catalysed by acetyl-CoA carboxylase, biotin carboxylase subunit: accC (D9V35_00145); acetyl-CoA carboxylase carboxyl transferase subunit alpha: D9V35_06465; acetyl-CoA carboxylase carboxyl transferase subunit beta: D9V35_08770; acetyl-CoA carboxylase biotin carboxyl carrier protein: accB (D9V35_00140).
(2) Malonyl-CoA => Malonyl-[acyl-carrier protein]. Malonyl-CoA + Acyl-carrier protein <=> CoA + Malonyl-[acyl-carrier protein] (R01626, EC 2.3.1.39). Catalysed by [acyl-carrier-protein] S-malonyltransferase: fabD (D9V35_08100).
(3) From the substrate of step 1: Acetyl-CoA => Acetyl-[acyl-carrier protein]. Reaction R01624. No gene is listed for this step.
(4) Acetyl-[acyl-carrier protein] + Malonyl-[acyl-carrier protein] => Acetoacetyl-[acp]. Reaction R04355 (fabF), as in step 1 of module M00083.
* Alternative to steps 3-4: Acetyl-CoA + Malonyl-[acyl-carrier protein] => Acetoacetyl-[acp]. Acetyl-CoA + Malonyl-[acyl-carrier protein] <=> Acetoacetyl-[acp] + CoA + CO2 (R10707, EC 2.3.1.180). Catalysed by 3-oxoacyl-[acyl-carrier-protein] synthase III: D9V35_04045.

## Further reactions
* Acyl-[acyl-carrier protein] + Malonyl-[acyl-carrier protein] => 3-Oxoacyl-[acyl-carrier protein]. Acyl-[acyl-carrier protein] + Malonyl-[acyl-carrier protein] <=> 3-Oxoacyl-[acyl-carrier protein] + CO2 + Acyl-carrier protein (R02768, EC 2.3.1.179). Catalysed by 3-oxoacyl-[acyl-carrier-protein] synthase II: fabF.
* 3-Oxoacyl-[acyl-carrier protein] <=> (3R)-3-Hydroxyacyl-[acyl-carrier protein]. (3R)-3-Hydroxyacyl-[acyl-carrier protein] + NADP+ <=> 3-Oxoacyl-[acyl-carrier protein] + NADPH + H+ (R02767, EC 1.1.1.100). Catalysed by 3-oxoacyl-[acyl-carrier protein] reductase: D9V35_08095.
* (3R)-3-Hydroxyacyl-[acyl-carrier protein] <=> trans-2,3-Dehydroacyl-[acyl-carrier protein]. (3R)-3-Hydroxyacyl-[acyl-carrier protein] <=> trans-2,3-Dehydroacyl-[acyl-carrier protein] + H2O (R10208, EC 4.2.1.59). Catalysed by 3-hydroxyacyl-[acyl-carrier-protein] dehydratase: fabZ.
* trans-2,3-Dehydroacyl-[acyl-carrier protein] <=> Acyl-[acyl-carrier protein]. Acyl-[acyl-carrier protein] + NAD+ <=> trans-2,3-Dehydroacyl-[acyl-carrier protein] + NADH + H+ (R01403, EC 1.3.1.9). Catalysed by enoyl-[acyl-carrier protein] reductase I: fabI; enoyl-[acyl-carrier protein] reductase II: D9V35_00775.
* trans-2,3-Dehydroacyl-[acyl-carrier protein] <=> Acyl-[acyl-carrier protein]. Acyl-[acyl-carrier protein] + NADP+ <=> trans-2,3-Dehydroacyl-[acyl-carrier protein] + NADPH + H+ (R01404, EC 1.3.1.10). Catalysed by enoyl-[acyl-carrier protein] reductase I: fabI.
* Hexadecanoyl-[acp] + Malonyl-[acyl-carrier protein] => 3-Oxostearoyl-[acp]. Hexadecanoyl-[acp] + Malonyl-[acyl-carrier protein] <=> 3-Oxostearoyl-[acp] + Acyl-carrier protein + CO2 (R07762, EC 2.3.1.179). Catalysed by 3-oxoacyl-[acyl-carrier-protein] synthase II: fabF.
* 3-Oxostearoyl-[acp] <=> (3R)-3-Hydroxyoctadecanoyl-[acyl-carrier protein]. 3-Oxostearoyl-[acp] + NADPH + H+ <=> (3R)-3-Hydroxyoctadecanoyl-[acyl-carrier protein] + NADP+ (R07763, EC 1.1.1.100). Catalysed by 3-oxoacyl-[acyl-carrier protein] reductase: D9V35_08095.
* (3R)-3-Hydroxyoctadecanoyl-[acyl-carrier protein] <=> (2E)-Octadecenoyl-[acp]. (3R)-3-Hydroxyoctadecanoyl-[acyl-carrier protein] <=> (2E)-Octadecenoyl-[acp] + H2O (R07764, EC 2.3.1.-, 4.2.1.-). Catalysed by 3-hydroxyacyl-[acyl-carrier-protein] dehydratase: fabZ.
* (2E)-Octadecenoyl-[acp] <=> Octadecanoyl-[acyl-carrier protein]. (2E)-Octadecenoyl-[acp] + NADH + H+ <=> Octadecanoyl-[acyl-carrier protein] + NAD+ (R07765, EC 1.3.1.9). Catalysed by enoyl-[acyl-carrier protein] reductase I: fabI; enoyl-[acyl-carrier protein] reductase II: D9V35_00775.

## Other genes on the map
* D9V35_08015: acyl carrier protein [K02078]
* D9V35_08090: acyl carrier protein [K02078]

## Modules complete in this genome
* Fatty acid biosynthesis, initiation (M00082)
* Fatty acid biosynthesis, elongation (M00083)
